Pathway: Phenylalanine, tyrosine and tryptophan biosynthesis - Halomonas sp. FeN2
KEGG pathway hafn00400
Organism: Halomonas sp. FeN2 (Prokaryotes > Bacteria > other Gammaproteobacteria > Halomonas)
Derived from the reference map by orthology, which does not show that the pathway is active here.
Only part of this genome's gene assignments is listed here.
Class: Metabolism > Amino acid metabolism

Shikimate pathway, phosphoenolpyruvate + erythrose-4P => chorismate (module M00022, complete in this genome):
1) Phosphoenolpyruvate + D-Erythrose 4-phosphate => 2-Dehydro-3-deoxy-D-arabino-heptonate 7-phosphate. Phosphoenolpyruvate + D-Erythrose 4-phosphate + H2O <=> 2-Dehydro-3-deoxy-D-arabino-heptonate 7-phosphate + Orthophosphate (R01826, EC 2.5.1.54). Catalysed by 3-deoxy-7-phosphoheptulonate synthase: KF947_14405, KF947_20430.
2) 2-Dehydro-3-deoxy-D-arabino-heptonate 7-phosphate => 3-Dehydroquinate. 2-Dehydro-3-deoxy-D-arabino-heptonate 7-phosphate <=> 3-Dehydroquinate + Orthophosphate (R03083, EC 4.2.3.4). Catalysed by 3-dehydroquinate synthase: aroB (KF947_15260).
3) 3-Dehydroquinate <=> 3-Dehydroshikimate. 3-Dehydroquinate <=> 3-Dehydroshikimate + H2O (R03084, EC 4.2.1.10). Catalysed by 3-dehydroquinate dehydratase II: aroQ (KF947_11000).
4) 3-Dehydroshikimate <=> Shikimate. Shikimate + NADP+ <=> 3-Dehydroshikimate + NADPH + H+ (R02413, EC 1.1.1.25). Catalysed by shikimate dehydrogenase: aroE (KF947_14865).
5) Shikimate => Shikimate 3-phosphate. ATP + Shikimate <=> ADP + Shikimate 3-phosphate (R02412, EC 2.7.1.71). Catalysed by shikimate kinase: aroK (KF947_15255).
6) Shikimate 3-phosphate <=> 5-O-(1-Carboxyvinyl)-3-phosphoshikimate. Phosphoenolpyruvate + Shikimate 3-phosphate <=> Orthophosphate + 5-O-(1-Carboxyvinyl)-3-phosphoshikimate (R03460, EC 2.5.1.19). Catalysed by cyclohexadieny/prephenate dehydrogenase / 3-phosphoshikimate 1-carboxyvinyltransferase: KF947_01550.
7) 5-O-(1-Carboxyvinyl)-3-phosphoshikimate => Chorismate. 5-O-(1-Carboxyvinyl)-3-phosphoshikimate <=> Chorismate + Orthophosphate (R01714, EC 4.2.3.5). Catalysed by chorismate synthase: aroC (KF947_03550).

Tryptophan biosynthesis, chorismate => tryptophan (module M00023, complete in this genome):
1) Chorismate => Anthranilate. Chorismate + Ammonia <=> Anthranilate + Pyruvate + H2O (R00985, EC 4.1.3.27). Catalysed by anthranilate synthase component I: KF947_20545; anthranilate synthase component II: KF947_03365, KF947_20540. Alternatively: Chorismate + L-Glutamine <=> Anthranilate + Pyruvate + L-Glutamate (R00986, EC 4.1.3.27). Catalysed by anthranilate synthase component I: KF947_20545; anthranilate synthase component II: KF947_03365, KF947_20540.
2) Anthranilate <=> N-(5-Phospho-D-ribosyl)anthranilate. N-(5-Phospho-D-ribosyl)anthranilate + Diphosphate <=> Anthranilate + 5-Phospho-alpha-D-ribose 1-diphosphate (R01073, EC 2.4.2.18). Catalysed by anthranilate phosphoribosyltransferase: trpD (KF947_03360).
3) N-(5-Phospho-D-ribosyl)anthranilate <=> 1-(2-Carboxyphenylamino)-1-deoxy-D-ribulose 5-phosphate (R03509, EC 5.3.1.24). Catalysed by phosphoribosylanthranilate isomerase: KF947_21610.
4) 1-(2-Carboxyphenylamino)-1-deoxy-D-ribulose 5-phosphate <=> Indoleglycerol phosphate. 1-(2-Carboxyphenylamino)-1-deoxy-D-ribulose 5-phosphate <=> Indoleglycerol phosphate + CO2 + H2O (R03508, EC 4.1.1.48). Catalysed by indole-3-glycerol phosphate synthase: trpC (KF947_03355).
5) Indoleglycerol phosphate <=> L-Tryptophan. L-Serine + Indoleglycerol phosphate <=> L-Tryptophan + D-Glyceraldehyde 3-phosphate + H2O (R02722, EC 4.2.1.20). Catalysed by tryptophan synthase alpha chain: trpA (KF947_04200), trpA (KF947_21620); tryptophan synthase beta chain: trpB (KF947_04205), trpB (KF947_21615).

Phenylalanine biosynthesis, chorismate => phenylpyruvate => phenylalanine (module M00024, partly present):
1) Chorismate <=> Prephenate (R01715, EC 5.4.99.5). Catalysed by chorismate mutase: aroQ (KF947_16020); chorismate mutase / prephenate dehydratase: pheA (KF947_01555).
2) Prephenate => Phenylpyruvate. Prephenate <=> Phenylpyruvate + H2O + CO2 (R01373, EC 4.2.1.51). Catalysed by chorismate mutase / prephenate dehydratase: pheA.
3) Phenylpyruvate <=> L-Phenylalanine. L-Phenylalanine + 2-Oxoglutarate <=> Phenylpyruvate + L-Glutamate (R00694, EC 2.6.1.1, 2.6.1.9). Catalysed by aspartate aminotransferase: KF947_21680; histidinol-phosphate aminotransferase: KF947_06960, KF947_15040.

Further reactions:
Prephenate <=> 3-(4-Hydroxyphenyl)pyruvate. Prephenate + NAD+ <=> 3-(4-Hydroxyphenyl)pyruvate + CO2 + NADH + H+ (R01728, EC 1.3.1.12). Catalysed by cyclohexadieny/prephenate dehydrogenase / 3-phosphoshikimate 1-carboxyvinyltransferase: KF947_01550.
3-(4-Hydroxyphenyl)pyruvate <=> L-Tyrosine. L-Tyrosine + 2-Oxoglutarate <=> 3-(4-Hydroxyphenyl)pyruvate + L-Glutamate (R00734, EC 2.6.1.1, 2.6.1.9). Catalysed by aspartate aminotransferase: KF947_21680; histidinol-phosphate aminotransferase: KF947_06960, KF947_15040.
L-Arogenate => L-Tyrosine. L-Arogenate + NAD+ <=> L-Tyrosine + CO2 + NADH + H+ (R00732, EC 1.3.1.43). Catalysed by cyclohexadieny/prephenate dehydrogenase / 3-phosphoshikimate 1-carboxyvinyltransferase: KF947_01550.
L-Arogenate => L-Phenylalanine. L-Arogenate <=> L-Phenylalanine + H2O + CO2 (R00691, EC 4.2.1.51). Catalysed by chorismate mutase / prephenate dehydratase: pheA.
3-Dehydroshikimate => 3,4-Dihydroxybenzoate. 3-Dehydroshikimate <=> 3,4-Dihydroxybenzoate + H2O (R01627, EC 4.2.1.118). Catalysed by 3-dehydroshikimate dehydratase: KF947_10900, KF947_10965.
Shikimate <=> 3-Dehydroshikimate. Shikimate + NAD+ <=> 3-Dehydroshikimate + NADH + H+ (R06847, EC 1.1.1.24). Catalysed by quinate/shikimate dehydrogenase (NAD+): KF947_10905.
Indoleglycerol phosphate <=> Indole. Indoleglycerol phosphate <=> Indole + D-Glyceraldehyde 3-phosphate (R02340, EC 4.2.1.20). Catalysed by tryptophan synthase alpha chain: trpA; tryptophan synthase beta chain: trpB.
Indole => L-Tryptophan. L-Serine + Indole <=> L-Tryptophan + H2O (R00674, EC 4.2.1.20). Catalysed by tryptophan synthase alpha chain: trpA; tryptophan synthase beta chain: trpB.
Quinate <=> 3-Dehydroquinate. Quinate + NAD+ <=> 3-Dehydroquinate + NADH + H+ (R01872, EC 1.1.1.24). Catalysed by quinate/shikimate dehydrogenase (NAD+): KF947_10905.

Modules complete in this genome:
Shikimate pathway, phosphoenolpyruvate + erythrose-4P => chorismate (M00022)
Tryptophan biosynthesis, chorismate => tryptophan (M00023)
